Metabolic pathways - Bordetella petrii (part 5 of 9)
KEGG pathway bpt01100
Organism: Bordetella petrii (Prokaryotes > Bacteria > Betaproteobacteria > Bordetella)
Genes are placed on KEGG's reference pathway by orthology. The organism may not use every step.

C5 isoprenoid biosynthesis, non-mevalonate pathway (module M00096, partly present)
Step 6: 2-C-Methyl-D-erythritol 2,4-cyclodiphosphate <=> 1-Hydroxy-2-methyl-2-butenyl 4-diphosphate. 2-C-Methyl-D-erythritol 2,4-cyclodiphosphate + 2 Reduced ferredoxin <=> 1-Hydroxy-2-methyl-2-butenyl 4-diphosphate + H2O + 2 Oxidized ferredoxin (R08689, EC 1.17.7.1). Catalysed by (E)-4-hydroxy-3-methylbut-2-enyl-diphosphate synthase: ispG (Bpet2019). Alternatively: 1-Hydroxy-2-methyl-2-butenyl 4-diphosphate + H2O + Oxidized flavodoxin <=> 2-C-Methyl-D-erythritol 2,4-cyclodiphosphate + Reduced flavodoxin (R10859, EC 1.17.7.3). Catalysed by (E)-4-hydroxy-3-methylbut-2-enyl-diphosphate synthase: ispG.
Step 7: 1-Hydroxy-2-methyl-2-butenyl 4-diphosphate <=> Isopentenyl diphosphate. 1-Hydroxy-2-methyl-2-butenyl 4-diphosphate + 2 Reduced ferredoxin + 2 H+ <=> Isopentenyl diphosphate + 2 Oxidized ferredoxin + H2O (R05884, EC 1.17.7.4). Catalysed by 4-hydroxy-3-methylbut-2-en-1-yl diphosphate reductase: lytB (Bpet3147).
Step 8: Isopentenyl diphosphate <=> Dimethylallyl diphosphate. Reaction R01123. No gene is listed for this step.

Phenylacetate degradation, phenylaxetate => acetyl-CoA/succinyl-CoA (module M00878, partly present)
Step 1: Phenylacetic acid <=> Phenylacetyl-CoA. ATP + Phenylacetic acid + CoA <=> AMP + Diphosphate + Phenylacetyl-CoA (R02539, EC 6.2.1.30). Catalysed by phenylacetate-CoA ligase: paaK (Bpet1935).
Step 2: Phenylacetyl-CoA <=> 2-(1,2-Epoxy-1,2-dihydrophenyl)acetyl-CoA. Phenylacetyl-CoA + Oxygen + NADPH + H+ <=> 2-(1,2-Epoxy-1,2-dihydrophenyl)acetyl-CoA + H2O + NADP+ (R09838, EC 1.14.13.149). Catalysed by ring-1,2-phenylacetyl-CoA epoxidase subunit PaaA: paaA (Bpet1924); ring-1,2-phenylacetyl-CoA epoxidase subunit PaaB: paaB (Bpet1925); ring-1,2-phenylacetyl-CoA epoxidase subunit PaaC: paaC (Bpet1926); ring-1,2-phenylacetyl-CoA epoxidase subunit PaaD: paaD (Bpet1927); ring-1,2-phenylacetyl-CoA epoxidase subunit PaaE: paaE (Bpet1928).
Step 3: 2-(1,2-Epoxy-1,2-dihydrophenyl)acetyl-CoA <=> 2-Oxepin-2(3H)-ylideneacetyl-CoA (R09837, EC 5.3.3.18). Catalysed by 2-(1,2-epoxy-1,2-dihydrophenyl)acetyl-CoA isomerase: Bpet0373, Bpet0817, Bpet1212, paaG (Bpet1933).
Step 4: 2-Oxepin-2(3H)-ylideneacetyl-CoA <=> 3-Oxo-5,6-dehydrosuberyl-CoA semialdehyde. Reaction R09836. No gene is listed for this step.
Step 5: 3-Oxo-5,6-dehydrosuberyl-CoA semialdehyde <=> 3-Oxo-5,6-dehydrosuberyl-CoA. Reaction R09820. No gene is listed for this step.
Step 6: 3-Oxo-5,6-dehydrosuberyl-CoA <=> 5-Carboxy-2-pentenoyl-CoA. 3-Oxo-5,6-dehydrosuberyl-CoA + CoA <=> 5-Carboxy-2-pentenoyl-CoA + Acetyl-CoA (R09839, EC 2.3.1.223). Catalysed by 2-(1,2-epoxy-1,2-dihydrophenyl)acetyl-CoA isomerase: Bpet0373, Bpet0817, Bpet1212, paaG.
Step 7: 5-Carboxy-2-pentenoyl-CoA <=> (3S)-3-Hydroxyadipyl-CoA. 5-Carboxy-2-pentenoyl-CoA + H2O <=> (3S)-3-Hydroxyadipyl-CoA (R06942, EC 4.2.1.17). Catalysed by enoyl-CoA hydratase: Bpet0333; 3-hydroxyacyl-CoA dehydrogenase / enoyl-CoA hydratase / 3-hydroxybutyryl-CoA epimerase: fadB2.
Step 8: (3S)-3-Hydroxyadipyl-CoA <=> 3-Oxoadipyl-CoA. (3S)-3-Hydroxyadipyl-CoA + NAD+ <=> 3-Oxoadipyl-CoA + NADH + H+ (R06941, EC 1.1.1.157, 1.1.1.35). Catalysed by 3-hydroxybutyryl-CoA dehydrogenase: paaH (Bpet0368), hbd (Bpet1243), Bpet2912, Bpet4524; 3-hydroxyacyl-CoA dehydrogenase / enoyl-CoA hydratase / 3-hydroxybutyryl-CoA epimerase: fadB2.
Step 9: 3-Oxoadipyl-CoA <=> Succinyl-CoA. Succinyl-CoA + Acetyl-CoA <=> CoA + 3-Oxoadipyl-CoA (R00829, EC 2.3.1.16). Catalysed by acetyl-CoA acyltransferase: fadA5, fadA2, fadA8.

Lysine degradation, bacteria, L-lysine => glutarate => succinate/acetyl-CoA (module M00957, partly present)
Step 1: L-Lysine <=> 5-Aminopentanamide. Reaction R00449. No gene is listed for this step.
Step 2: 5-Aminopentanamide <=> 5-Aminopentanoate. Reaction R02273. No gene is listed for this step.
Step 3: 5-Aminopentanoate <=> 5-Oxopentanoate. 5-Aminopentanoate + 2-Oxoglutarate <=> 5-Oxopentanoate + L-Glutamate (R02274, EC 2.6.1.48). Catalysed by 4-aminobutyrate aminotransferase / (S)-3-amino-2-methylpropionate transaminase / 5-aminovalerate transaminase: goaG1 (Bpet3083).
Step 4: 5-Oxopentanoate <=> Glutarate. 5-Oxopentanoate + NAD+ + H2O <=> Glutarate + NADH + H+ (R02401, EC 1.2.1.20). Catalysed by succinate-semialdehyde dehydrogenase / glutarate-semialdehyde dehydrogenase: gabD1 (Bpet0472), Bpet2435, gabD2 (Bpet3404), Bpet4942.
Step 5: Glutarate + 2-Oxoglutarate <=> (S)-2-Hydroxyglutarate + Succinate. Reaction R12216. No gene is listed for this step.
Step 6: (S)-2-Hydroxyglutarate <=> 2-Oxoglutarate. Reaction R12217. No gene is listed for this step.
Step 7: From the product of step 4: Glutarate <=> Glutaryl-CoA. Glutarate + Succinyl-CoA <=> Glutaryl-CoA + Succinate (R13035, EC 2.8.3.-). Catalysed by glutaryl-CoA transferase: Bpet0367, Bpet3208, Bpet3895.
Step 8: Glutaryl-CoA <=> Crotonoyl-CoA. Glutaryl-CoA + Electron-transferring flavoprotein <=> Crotonoyl-CoA + Reduced electron-transferring flavoprotein + CO2 (R02488, EC 1.3.8.6). Catalysed by glutaryl-CoA dehydrogenase: acd14 (Bpet3566).
Step 9: Crotonoyl-CoA <=> (S)-3-Hydroxybutanoyl-CoA. Reaction R03026 (Bpet0333, Bpet1240, fadB2), as in step 26 of module M00087.
Step 10: (S)-3-Hydroxybutanoyl-CoA <=> Acetoacetyl-CoA. Reaction R01975 (fadB2, fadB1), as in step 27 of module M00087.
Step 11: Acetoacetyl-CoA <=> Acetyl-CoA. Reaction R00238 (fadA1, Bpet0885, fadA3, fadA5, fadA6, fadA7, fadA9, Bpet4367, fadA2, fadA8), as in step 28 of module M00087.

De novo pyrimidine biosynthesis, glutamine (+ PRPP) => UMP (module M00051, partly present)
Step 1: L-Glutamine <=> Carbamoyl phosphate. 2 ATP + L-Glutamine + HCO3- + H2O <=> 2 ADP + Orthophosphate + L-Glutamate + Carbamoyl phosphate (R00575, EC 6.3.5.5). Catalysed by carbamoyl-phosphate synthase large subunit: carB (Bpet3543); carbamoyl-phosphate synthase small subunit: carA (Bpet3544).
Step 2: Carbamoyl phosphate <=> N-Carbamoyl-L-aspartate. Carbamoyl phosphate + L-Aspartate <=> Orthophosphate + N-Carbamoyl-L-aspartate (R01397, EC 2.1.3.2). Catalysed by aspartate carbamoyltransferase catalytic subunit: pyrB (Bpet2050).
Step 3: N-Carbamoyl-L-aspartate <=> (S)-Dihydroorotate. (S)-Dihydroorotate + H2O <=> N-Carbamoyl-L-aspartate (R01993, EC 3.5.2.3). Catalysed by dihydroorotase: pyrC (Bpet0687).
Step 4: (S)-Dihydroorotate <=> Orotate. (S)-Dihydroorotate + Quinone <=> Orotate + Hydroquinone (R01868, EC 1.3.5.2). Catalysed by dihydroorotate dehydrogenase: pyrD (Bpet0931).
Step 5: Orotate + 5-Phospho-alpha-D-ribose 1-diphosphate <=> Orotidine 5'-phosphate. Orotidine 5'-phosphate + Diphosphate <=> Orotate + 5-Phospho-alpha-D-ribose 1-diphosphate (R01870, EC 2.4.2.10). Catalysed by orotate phosphoribosyltransferase: pyrE (Bpet0423).
Step 6: Orotidine 5'-phosphate <=> UMP. Orotidine 5'-phosphate <=> UMP + CO2 (R00965, EC 4.1.1.23). Catalysed by orotidine-5'-phosphate decarboxylase: pyrF (Bpet3952).

Xylene degradation, xylene => methylbenzoate (module M00537, partly present)
Step 1: p-Xylene <=> 4-Methylbenzyl alcohol. Reaction R05288. No gene is listed for this step.
Step 2: 4-Methylbenzyl alcohol <=> p-Tolualdehyde. 4-Methylbenzyl alcohol + NAD+ <=> p-Tolualdehyde + NADH + H+ (R05282, EC 1.1.1.90). Catalysed by aryl-alcohol dehydrogenase: areB (Bpet1387).
Step 3: p-Tolualdehyde <=> Toluate. p-Tolualdehyde + NADP+ + H2O <=> Toluate + NADPH + H+ (R05289, EC 1.2.1.28). Catalysed by benzaldehyde dehydrogenase (NAD): Bpet1388.
Step 4: New starting compound: o-Xylene <=> 2-Methylbenzyl alcohol. Reaction R05442. No gene is listed for this step.
Step 5: 2-Methylbenzyl alcohol <=> 2-Methylbenzaldehyde. 2-Methylbenzyl alcohol + NAD+ <=> 2-Methylbenzaldehyde + NADH + H+ (R05348, EC 1.1.1.90). Catalysed by aryl-alcohol dehydrogenase: areB.
Step 6: 2-Methylbenzaldehyde <=> o-Toluate. 2-Methylbenzaldehyde + NADP+ + H2O <=> o-Toluate + NADPH + H+ (R05663, EC 1.2.1.28). Catalysed by benzaldehyde dehydrogenase (NAD): Bpet1388.
Step 7: New starting compound: m-Xylene <=> 3-Methylbenzyl alcohol. Reaction R05443. No gene is listed for this step.
Step 8: 3-Methylbenzyl alcohol <=> 3-Methylbenzaldehyde. 3-Methylbenzyl alcohol + NAD+ <=> 3-Methylbenzaldehyde + NADH + H+ (R05347, EC 1.1.1.90). Catalysed by aryl-alcohol dehydrogenase: areB.
Step 9: 3-Methylbenzaldehyde <=> m-Methylbenzoate. 3-Methylbenzaldehyde + NADP+ + H2O <=> m-Methylbenzoate + NADPH + H+ (R05664, EC 1.2.1.28). Catalysed by benzaldehyde dehydrogenase (NAD): Bpet1388.

NAD biosynthesis, tryptophan => quinolinate => NAD (module M00912, partly present)
Step 1: L-Tryptophan <=> L-Formylkynurenine. L-Tryptophan + Oxygen <=> L-Formylkynurenine (R00678, EC 1.13.11.11). Catalysed by tryptophan 2,3-dioxygenase: Bpet3151.
Step 2: L-Formylkynurenine <=> L-Kynurenine. L-Formylkynurenine + H2O <=> Formate + L-Kynurenine (R01959, EC 3.5.1.9). Catalysed by arylformamidase: Bpet3150.
Step 3: L-Kynurenine <=> 3-Hydroxy-L-kynurenine. Reaction R01960. No gene is listed for this step.
Step 4: 3-Hydroxy-L-kynurenine <=> 3-Hydroxyanthranilate. 3-Hydroxy-L-kynurenine + H2O <=> 3-Hydroxyanthranilate + L-Alanine (R02668, EC 3.7.1.3). Catalysed by kynureninase: kynU (Bpet4463).
Step 5: 3-Hydroxyanthranilate <=> 2-Amino-3-carboxymuconate semialdehyde. Reaction R02665. No gene is listed for this step.
Step 6: 2-Amino-3-carboxymuconate semialdehyde <=> Quinolinate. Quinolinate + H2O <=> 2-Amino-3-carboxymuconate semialdehyde (R04293). Non-enzymatic.
Step 7: Quinolinate <=> Nicotinate D-ribonucleotide. Reaction R03348 (nadC), as in step 3 of module M00115.
Step 8: Nicotinate D-ribonucleotide <=> Deamino-NAD+. Reaction R03005 (nadD), as in step 4 of module M00115.
Step 9: Deamino-NAD+ <=> NAD+. Reaction R00257 (nadE), as in step 5 of module M00115.

Thiamine biosynthesis, prokaryotes, AIR (+ DXP/tyrosine) => TMP/TPP (module M00127, partly present)
Step 1: Sulfur-carrier protein <=> Adenylyl-[sulfur-carrier protein]. Reaction R07459. No gene is listed for this step.
Step 2: Adenylyl-[sulfur-carrier protein] <=> Thiocarboxy-[sulfur-carrier protein]. Reaction R07461. No gene is listed for this step.
Step 3: New starting compound: L-Tyrosine <=> Iminoglycine. Reaction R10246. No gene is listed for this step.
Step 4: 1-Deoxy-D-xylulose 5-phosphate + Iminoglycine + Thiocarboxy-[sulfur-carrier protein] <=> 2-[(2R,5Z)-2-Carboxy-4-methylthiazol-5(2H)-ylidene]ethyl phosphate. 1-Deoxy-D-xylulose 5-phosphate + Iminoglycine + Thiocarboxy-[sulfur-carrier protein] <=> 2-[(2R,5Z)-2-Carboxy-4-methylthiazol-5(2H)-ylidene]ethyl phosphate + Sulfur-carrier protein + 2 H2O (R10247, EC 2.8.1.10). Catalysed by thiazole synthase: thiG (Bpet0491).
Step 5: 2-[(2R,5Z)-2-Carboxy-4-methylthiazol-5(2H)-ylidene]ethyl phosphate <=> 2-(2-Carboxy-4-methylthiazol-5-yl)ethyl phosphate. Reaction R09977. No gene is listed for this step.
Step 6: New starting compound: Aminoimidazole ribotide <=> 4-Amino-2-methyl-5-(phosphooxymethyl)pyrimidine. Aminoimidazole ribotide + S-Adenosyl-L-methionine <=> 4-Amino-2-methyl-5-(phosphooxymethyl)pyrimidine + 5'-Deoxyadenosine + L-Methionine + Formate + CO (R03472, EC 4.1.99.17). Catalysed by phosphomethylpyrimidine synthase: thiC (Bpet4684).
Step 7: 4-Amino-2-methyl-5-(phosphooxymethyl)pyrimidine <=> 4-Amino-5-hydroxymethyl-2-methylpyrimidine diphosphate. ATP + 4-Amino-2-methyl-5-(phosphooxymethyl)pyrimidine <=> ADP + 4-Amino-5-hydroxymethyl-2-methylpyrimidine diphosphate (R04509, EC 2.7.4.7). Catalysed by hydroxymethylpyrimidine/phosphomethylpyrimidine kinase: thiD1 (Bpet0490), thiD2 (Bpet0559).
Step 8: 4-Amino-5-hydroxymethyl-2-methylpyrimidine diphosphate + 2-(2-Carboxy-4-methylthiazol-5-yl)ethyl phosphate <=> Thiamin monophosphate. 4-Amino-5-hydroxymethyl-2-methylpyrimidine diphosphate + 2-(2-Carboxy-4-methylthiazol-5-yl)ethyl phosphate <=> Thiamin monophosphate + Diphosphate + CO2 (R10712, EC 2.5.1.3). Catalysed by thiamine-phosphate pyrophosphorylase: thiE (Bpet0558).
Step 9: Thiamin monophosphate <=> Thiamin diphosphate. ATP + Thiamin monophosphate <=> ADP + Thiamin diphosphate (R00617, EC 2.7.4.16). Catalysed by thiamine-monophosphate kinase: thiL (Bpet3955).

Pyridoxal phosphate biosynthesis, erythrose-4P => pyridoxal-P (module M00124, partly present)
Step 1: D-Erythrose 4-phosphate <=> 4-Phospho-D-erythronate. Reaction R01825. No gene is listed for this step.
Step 2: 4-Phospho-D-erythronate <=> 2-Oxo-3-hydroxy-4-phosphobutanoate. Reaction R04210. No gene is listed for this step.
Step 3: 2-Oxo-3-hydroxy-4-phosphobutanoate <=> O-Phospho-4-hydroxy-L-threonine. O-Phospho-4-hydroxy-L-threonine + 2-Oxoglutarate <=> 2-Oxo-3-hydroxy-4-phosphobutanoate + L-Glutamate (R05085, EC 2.6.1.52). Catalysed by phosphoserine aminotransferase: serC.
Step 4: O-Phospho-4-hydroxy-L-threonine <=> 2-Amino-3-oxo-4-phosphonooxybutyrate. O-Phospho-4-hydroxy-L-threonine + NAD+ <=> 2-Amino-3-oxo-4-phosphonooxybutyrate + NADH + H+ (R05681, EC 1.1.1.262). Catalysed by 4-hydroxythreonine-4-phosphate dehydrogenase: pdxA2 (Bpet2752).
Step 5: 2-Amino-3-oxo-4-phosphonooxybutyrate <=> 3-Amino-2-oxopropyl phosphate. 2-Amino-3-oxo-4-phosphonooxybutyrate <=> 3-Amino-2-oxopropyl phosphate + CO2 (R07406, EC 1.1.1.262). Catalysed by 4-hydroxythreonine-4-phosphate dehydrogenase: pdxA2.
Step 6: 3-Amino-2-oxopropyl phosphate <=> Pyridoxine phosphate. 3-Amino-2-oxopropyl phosphate + 1-Deoxy-D-xylulose 5-phosphate <=> Pyridoxine phosphate + Orthophosphate + 2 H2O (R05838, EC 2.6.99.2). Catalysed by pyridoxine 5-phosphate synthase: pdxJ (Bpet3259).
Step 7: Pyridoxine phosphate <=> Pyridoxal phosphate. Pyridoxine phosphate + Oxygen <=> Hydrogen peroxide + Pyridoxal phosphate (R00278, EC 1.4.3.5). Catalysed by pyridoxamine 5'-phosphate oxidase: pdxH (Bpet0860).

Trehalose biosynthesis, D-glucose-1P => trehalose (module M00565, partly present)
Step 1: D-Glucose 1-phosphate <=> ADP-glucose. Reaction R00948. No gene is listed for this step.
Step 2: ADP-glucose <=> Amylose. ADP-glucose + Amylose <=> ADP + Amylose (R02421, EC 2.4.1.21). Catalysed by starch synthase: glgA (Bpet2372).
Step 3: Amylose <=> Starch (R02110, EC 2.4.1.18). Catalysed by 1,4-alpha-glucan branching enzyme: glgB (Bpet2369).
Step 4: Starch <=> Maltodextrin. Starch + n H2O <=> (n+1) Maltodextrin (R11261, EC 3.2.1.68). Catalysed by isoamylase: glgX (Bpet2368).
Step 5: Maltodextrin <=> 1-alpha-D-[(1->4)-alpha-D-Glucosyl](n-1)-alpha-D-glucopyranoside (R01824, EC 5.4.99.15). Catalysed by (1->4)-alpha-D-glucan 1-alpha-D-glucosylmutase: glgY (Bpet2365).
Step 6: 1-alpha-D-[(1->4)-alpha-D-Glucosyl](n-1)-alpha-D-glucopyranoside <=> alpha,alpha-Trehalose. 1-alpha-D-[(1->4)-alpha-D-Glucosyl](n-1)-alpha-D-glucopyranoside + H2O <=> alpha,alpha-Trehalose + Maltodextrin (R11256, EC 3.2.1.141). Catalysed by maltooligosyltrehalose trehalohydrolase: Bpet2367.

Pyrimidine deoxyribonucleotide biosynthesis, UDP => dTTP (module M00938, partly present)
Step 1: UDP <=> dUDP. Reaction R02018 (nrdA, nrdB), as in step 7 of module M00053.
Step 2: dUDP <=> dUTP. Reaction R02331 (ndk), as in step 8 of module M00053.
Step 3: dUTP <=> dUMP. Reaction R02100. No gene is listed for this step.
Step 4: dUMP <=> dTMP. dUMP + 5,10-Methylenetetrahydrofolate <=> Dihydrofolate + dTMP (R02101, EC 2.1.1.45). Catalysed by thymidylate synthase: thyA (Bpet4034).
Step 5: dTMP <=> dTDP. ATP + dTMP <=> ADP + dTDP (R02094, EC 2.7.4.9). Catalysed by dTMP kinase: tmk (Bpet2504).
Step 6: dTDP <=> dTTP. ATP + dTDP <=> ADP + dTTP (R02093, EC 2.7.4.6). Catalysed by nucleoside-diphosphate kinase: ndk.

GABA (gamma-Aminobutyrate) shunt (module M00027, partly present)
Step 1: L-Glutamate <=> 4-Aminobutanoate. Reaction R00261. No gene is listed for this step.
Step 2: 4-Aminobutanoate <=> Succinate semialdehyde. 4-Aminobutanoate + 2-Oxoglutarate <=> Succinate semialdehyde + L-Glutamate (R01648, EC 2.6.1.19). Catalysed by 4-aminobutyrate aminotransferase: goaG2 (Bpet3403); 4-aminobutyrate aminotransferase / (S)-3-amino-2-methylpropionate transaminase / 5-aminovalerate transaminase: goaG1. Alternatively: 4-Aminobutanoate + Pyruvate <=> Succinate semialdehyde + L-Alanine (R10178, EC 2.6.1.96). Catalysed by 4-aminobutyrate---pyruvate transaminase: Bpet3097.
Step 3: Succinate semialdehyde <=> Succinate. Succinate semialdehyde + NAD+ + H2O <=> Succinate + NADH + H+ (R00713, EC 1.2.1.16). Catalysed by succinate-semialdehyde dehydrogenase / glutarate-semialdehyde dehydrogenase: gabD1, Bpet2435, gabD2, Bpet4942. Alternatively: Succinate semialdehyde + NADP+ + H2O <=> Succinate + NADPH + H+ (R00714, EC 1.2.1.16, 1.2.1.79). Catalysed by succinate-semialdehyde dehydrogenase / glutarate-semialdehyde dehydrogenase: gabD1, Bpet2435, gabD2, Bpet4942.

Glucuronate degradation, glucuronate => pyruvate + glyceraldehyde-3P (module M00061, partly present)
Step 1: D-Glucuronate <=> D-Fructuronate. Reaction R01482. No gene is listed for this step.
Step 2: D-Fructuronate <=> D-Mannonate. D-Mannonate + NAD+ <=> D-Fructuronate + NADH + H+ (R02454, EC 1.1.1.57). Catalysed by fructuronate reductase: Bpet3940.
Step 3: D-Mannonate <=> 2-Dehydro-3-deoxy-D-gluconate. D-Mannonate <=> 2-Dehydro-3-deoxy-D-gluconate + H2O (R05606, EC 4.2.1.8). Catalysed by mannonate dehydratase: Bpet3941.
Step 4: 2-Dehydro-3-deoxy-D-gluconate <=> 2-Dehydro-3-deoxy-6-phospho-D-gluconate. ATP + 2-Dehydro-3-deoxy-D-gluconate <=> ADP + 2-Dehydro-3-deoxy-6-phospho-D-gluconate (R01541, EC 2.7.1.45). Catalysed by 2-dehydro-3-deoxygluconokinase: Bpet0876.
Step 5: 2-Dehydro-3-deoxy-6-phospho-D-gluconate <=> Pyruvate + D-Glyceraldehyde 3-phosphate. 2-Dehydro-3-deoxy-6-phospho-D-gluconate <=> D-Glyceraldehyde 3-phosphate + Pyruvate (R05605, EC 4.1.2.14). Catalysed by 2-dehydro-3-deoxyphosphogluconate aldolase / (4S)-4-hydroxy-2-oxoglutarate aldolase: kdgA (Bpet0875).

Pantothenate biosynthesis, valine/L-aspartate => pantothenate (module M00119, partly present)
Step 1: L-Valine <=> 3-Methyl-2-oxobutanoic acid. Reaction R01214 (ilvE, Bpet1718), as in step 5 of module M00019.
Step 2: 3-Methyl-2-oxobutanoic acid <=> 2-Dehydropantoate. 5,10-Methylenetetrahydrofolate + 3-Methyl-2-oxobutanoic acid + H2O <=> Tetrahydrofolate + 2-Dehydropantoate (R01226, EC 2.1.2.11). Catalysed by 3-methyl-2-oxobutanoate hydroxymethyltransferase: panB (Bpet4879).
Step 3: 2-Dehydropantoate <=> (R)-Pantoate. (R)-Pantoate + NADP+ <=> 2-Dehydropantoate + NADPH + H+ (R02472, EC 1.1.1.169). Catalysed by 2-dehydropantoate 2-reductase: Bpet0021.
Step 4: New starting compound: L-Aspartate <=> beta-Alanine. Reaction R00489. No gene is listed for this step.
Step 5: (R)-Pantoate + beta-Alanine <=> Pantothenate. ATP + (R)-Pantoate + beta-Alanine <=> AMP + Diphosphate + Pantothenate (R02473, EC 6.3.2.1). Catalysed by pantoate--beta-alanine ligase: panC (Bpet0528).

Methionine degradation (module M00035, partly present)
Step 1: L-Methionine <=> S-Adenosyl-L-methionine. Orthophosphate + Diphosphate + S-Adenosyl-L-methionine <=> ATP + L-Methionine + H2O (R00177, EC 2.5.1.6). Catalysed by S-adenosylmethionine synthetase: metK (Bpet4781).
Step 2: S-Adenosyl-L-methionine <=> S-Adenosyl-L-homocysteine. S-Adenosyl-L-methionine + DNA cytosine <=> S-Adenosyl-L-homocysteine + 5-Methylcytosine in DNA (R04858, EC 2.1.1.37). Catalysed by DNA (cytosine-5)-methyltransferase 1: Bpet1038, Bpet1042, Bpet1302, Bpet1306, Bpet1449, Bpet1455.
Step 3: S-Adenosyl-L-homocysteine <=> L-Homocysteine. S-Adenosyl-L-homocysteine + H2O <=> Adenosine + L-Homocysteine (R00192, EC 3.13.2.1). Catalysed by adenosylhomocysteinase: acyH (Bpet4763).
Step 4: L-Serine + L-Homocysteine <=> L-Cystathionine. Reaction R01290. No gene is listed for this step.

GABA biosynthesis, prokaryotes, putrescine => GABA (module M00136, partly present)
Step 1: Putrescine <=> gamma-L-Glutamylputrescine. Reaction R07414. No gene is listed for this step.
Step 2: gamma-L-Glutamylputrescine <=> gamma-Glutamyl-gamma-aminobutyraldehyde. gamma-L-Glutamylputrescine + H2O + Oxygen <=> gamma-Glutamyl-gamma-aminobutyraldehyde + Ammonia + Hydrogen peroxide (R07415, EC 1.4.3.-). Catalysed by gamma-glutamylputrescine oxidase: Bpet3491.
Step 3: gamma-Glutamyl-gamma-aminobutyraldehyde <=> 4-(L-gamma-Glutamylamino)butanoate. gamma-Glutamyl-gamma-aminobutyraldehyde + NAD+ + H2O <=> 4-(L-gamma-Glutamylamino)butanoate + NADH + H+ (R07417, EC 1.2.1.99). Catalysed by 4-(gamma-glutamylamino)butanal dehydrogenase: aldH (Bpet2339). Alternatively: gamma-Glutamyl-gamma-aminobutyraldehyde + NADP+ + H2O <=> 4-(L-gamma-Glutamylamino)butanoate + NADPH + H+ (R07418, EC 1.2.1.99). Catalysed by 4-(gamma-glutamylamino)butanal dehydrogenase: aldH.
Step 4: 4-(L-gamma-Glutamylamino)butanoate <=> 4-Aminobutanoate. Reaction R07419. No gene is listed for this step.

C1-unit interconversion, prokaryotes (module M00140, partly present)
Step 1: Tetrahydrofolate <=> 5,10-Methylenetetrahydrofolate. Reaction R00945 (glyA), as in step 6 of module M00532.
Step 2: 5,10-Methylenetetrahydrofolate <=> 5,10-Methenyltetrahydrofolate. 5,10-Methylenetetrahydrofolate + NADP+ <=> 5,10-Methenyltetrahydrofolate + NADPH (R01220, EC 1.5.1.5). Catalysed by methylenetetrahydrofolate dehydrogenase (NADP+) / methenyltetrahydrofolate cyclohydrolase: folD (Bpet3022).
Step 3: 5,10-Methenyltetrahydrofolate <=> 10-Formyltetrahydrofolate. 5,10-Methenyltetrahydrofolate + H2O <=> 10-Formyltetrahydrofolate + H+ (R01655, EC 3.5.4.9). Catalysed by methylenetetrahydrofolate dehydrogenase (NADP+) / methenyltetrahydrofolate cyclohydrolase: folD.
Step 4: 10-Formyltetrahydrofolate <=> Tetrahydrofolate. Reaction R00943. No gene is listed for this step.

Assimilatory sulfate reduction, sulfate => H2S (module M00176, partly present)
Step 1: Sulfate <=> Adenylyl sulfate. ATP + Sulfate <=> Diphosphate + Adenylyl sulfate (R00529, EC 2.7.7.4). Catalysed by sulfate adenylyltransferase subunit 1: cysN (Bpet1910); sulfate adenylyltransferase subunit 2: cysD (Bpet1909).
Step 2: Adenylyl sulfate <=> 3'-Phosphoadenylyl sulfate. Reaction R00509. No gene is listed for this step.
Step 3: 3'-Phosphoadenylyl sulfate <=> Sulfite. Thioredoxin + 3'-Phosphoadenylyl sulfate <=> Thioredoxin disulfide + Sulfite + Adenosine 3',5'-bisphosphate (R02021, EC 1.8.4.8). Catalysed by phosphoadenosine phosphosulfate reductase: cysH (Bpet1908).
Step 4: Sulfite <=> Hydrogen sulfide. Hydrogen sulfide + 3 NADP+ + 3 H2O <=> Sulfite + 3 NADPH + 3 H+ (R00858, EC 1.8.1.2). Catalysed by sulfite reductase (NADPH) flavoprotein alpha-component: Bpet3048, Bpet3173; sulfite reductase (NADPH) hemoprotein beta-component: Bpet3049, cysI (Bpet4537).

Isoleucine biosynthesis, pyruvate => 2-oxobutanoate (module M00535, partly present)
Step 1: Pyruvate <=> (R)-2-Methylmalate. Reaction R07399. No gene is listed for this step.
Step 2: (R)-2-Methylmalate <=> 2-Methylmaleate. (R)-2-Methylmalate <=> 2-Methylmaleate + H2O (R03896, EC 4.2.1.35). Catalysed by 3-isopropylmalate/(R)-2-methylmalate dehydratase large subunit: leuC1, leuC2, leuC3; 3-isopropylmalate/(R)-2-methylmalate dehydratase small subunit: Bpet1666, leuD1, leuD2.
Step 3: 2-Methylmaleate <=> D-erythro-3-Methylmalate. 2-Methylmaleate + H2O <=> D-erythro-3-Methylmalate (R03898, EC 4.2.1.35). Catalysed by 3-isopropylmalate/(R)-2-methylmalate dehydratase large subunit: leuC1, leuC2, leuC3; 3-isopropylmalate/(R)-2-methylmalate dehydratase small subunit: Bpet1666, leuD1, leuD2.
Step 4: D-erythro-3-Methylmalate <=> 2-Oxobutanoate. 2-Oxobutanoate + CO2 + NADH + H+ <=> D-erythro-3-Methylmalate + NAD+ (R00994, EC 1.1.1.85). Catalysed by 3-isopropylmalate dehydrogenase: leuB.

dTDP-L-Rha biosynthesis, Glc-1P => dTDP-L-Rha (module M00793, partly present)
Step 1: D-Glucose 1-phosphate <=> dTDP-glucose. Reaction R02328. No gene is listed for this step.
Step 2: dTDP-glucose <=> dTDP-4-oxo-6-deoxy-D-glucose. dTDP-glucose <=> dTDP-4-oxo-6-deoxy-D-glucose + H2O (R06513, EC 4.2.1.46). Catalysed by dTDP-glucose 4,6-dehydratase: rfbB (Bpet4800).
Step 3: dTDP-4-oxo-6-deoxy-D-glucose <=> dTDP-4-dehydro-beta-L-rhamnose (R06514, EC 5.1.3.13). Catalysed by dTDP-4-dehydrorhamnose 3,5-epimerase: Bpet4802.
Step 4: dTDP-4-dehydro-beta-L-rhamnose <=> dTDP-L-rhamnose. dTDP-L-rhamnose + NADP+ <=> dTDP-4-dehydro-beta-L-rhamnose + NADPH + H+ (R02777, EC 1.1.1.133). Catalysed by dTDP-4-dehydrorhamnose reductase: rfbD (Bpet4801).

Hydroxyproline degradation, trans-4-hydroxy-L-proline => 2-oxoglutarate (module M00948, partly present)
Step 1: Hydroxyproline <=> cis-4-Hydroxy-D-proline (R03296, EC 5.1.1.8). Catalysed by 4-hydroxyproline epimerase: Bpet1262.
Step 2: cis-4-Hydroxy-D-proline <=> 1-Pyrroline-4-hydroxy-2-carboxylate. Reaction R11428. No gene is listed for this step.
Step 3: 1-Pyrroline-4-hydroxy-2-carboxylate <=> 2,5-Dioxopentanoate. 1-Pyrroline-4-hydroxy-2-carboxylate + H2O <=> 2,5-Dioxopentanoate + Ammonia (R02280, EC 3.5.4.22). Catalysed by 1-pyrroline-4-hydroxy-2-carboxylate deaminase: dapA1.
Step 4: 2,5-Dioxopentanoate <=> 2-Oxoglutarate. 2,5-Dioxopentanoate + NADP+ + H2O <=> 2-Oxoglutarate + NADPH + H+ (R00264, EC 1.2.1.26, 1.2.1.3). Catalysed by aldehyde dehydrogenase (NAD+): Bpet0032; 2,5-dioxopentanoate dehydrogenase: Bpet1258.

Guanine ribonucleotide degradation, GMP => Urate (module M00959, partly present)
Step 1: GMP <=> Guanosine. GMP + H2O <=> Guanosine + Orthophosphate (R01227, EC 3.1.3.5). Catalysed by 5'-nucleotidase: Bpet4512; 5'/3'-nucleotidase: surE.
Step 2: Guanosine <=> Guanine. Guanosine + Orthophosphate <=> Guanine + alpha-D-Ribose 1-phosphate (R02147, EC 2.4.2.1). Catalysed by purine-nucleoside/S-methyl-5'-thioadenosine phosphorylase / adenosine deaminase: Bpet1848.
Step 3: Guanine <=> Xanthine. Reaction R01676. No gene is listed for this step.
Step 4: Xanthine <=> Urate. Reaction R02103 (yagR, yagS, yagT), as in step 7 of module M00958.

Thiamine salvage pathway, HMP/HET => TMP (module M00899, partly present)
Step 1: 5-(2-Hydroxyethyl)-4-methylthiazole <=> 4-Methyl-5-(2-phosphooxyethyl)thiazole. Reaction R04448. No gene is listed for this step.
Step 2: New starting compound: 4-Amino-5-hydroxymethyl-2-methylpyrimidine <=> 4-Amino-2-methyl-5-(phosphooxymethyl)pyrimidine. ATP + 4-Amino-5-hydroxymethyl-2-methylpyrimidine <=> ADP + 4-Amino-2-methyl-5-(phosphooxymethyl)pyrimidine (R03471, EC 2.7.1.49). Catalysed by hydroxymethylpyrimidine/phosphomethylpyrimidine kinase: thiD1, thiD2.
Step 3: 4-Amino-2-methyl-5-(phosphooxymethyl)pyrimidine <=> 4-Amino-5-hydroxymethyl-2-methylpyrimidine diphosphate. Reaction R04509 (thiD1, thiD2), as in step 7 of module M00127.
Step 4: 4-Amino-5-hydroxymethyl-2-methylpyrimidine diphosphate + 4-Methyl-5-(2-phosphooxyethyl)thiazole <=> Thiamin monophosphate. 4-Amino-5-hydroxymethyl-2-methylpyrimidine diphosphate + 4-Methyl-5-(2-phosphooxyethyl)thiazole <=> Diphosphate + Thiamin monophosphate (R03223, EC 2.5.1.3). Catalysed by thiamine-phosphate pyrophosphorylase: thiE.

CMP-Pse5Ac7Ac biosynthesis, UDP-GlcNAc => CMP-Pse5Ac7Ac (module M01007, partly present)
Step 1: UDP-N-acetyl-alpha-D-glucosamine <=> UDP-2-acetamido-2,6-dideoxy-beta-L-arabino-hexos-4-ulose. UDP-N-acetyl-alpha-D-glucosamine <=> UDP-2-acetamido-2,6-dideoxy-beta-L-arabino-hexos-4-ulose + H2O (R09697, EC 4.2.1.115). Catalysed by UDP-N-acetylglucosamine 4,6-dehydratase: Bpet2302.
Step 2: UDP-2-acetamido-2,6-dideoxy-beta-L-arabino-hexos-4-ulose <=> UDP-4-amino-4,6-dideoxy-N-acetyl-beta-L-altrosamine. Reaction R09825. No gene is listed for this step.
Step 3: UDP-4-amino-4,6-dideoxy-N-acetyl-beta-L-altrosamine <=> UDP-2,4-bis(acetamido)-2,4,6-trideoxy-beta-L-altropyranose. Reaction R09842. No gene is listed for this step.
Step 4: UDP-2,4-bis(acetamido)-2,4,6-trideoxy-beta-L-altropyranose <=> 2,4-Bis(acetamido)-2,4,6-trideoxy-beta-L-altropyranose. UDP-2,4-bis(acetamido)-2,4,6-trideoxy-beta-L-altropyranose + H2O <=> 2,4-Bis(acetamido)-2,4,6-trideoxy-beta-L-altropyranose + UDP (R09834, EC 3.6.1.57). Catalysed by UDP-2,4-diacetamido-2,4,6-trideoxy-beta-L-altropyranose hydrolase: murG2 (Bpet2305).
Step 5: 2,4-Bis(acetamido)-2,4,6-trideoxy-beta-L-altropyranose <=> Pseudaminic acid. Reaction R09841. No gene is listed for this step.
Step 6: Pseudaminic acid <=> CMP-pseudaminic acid. Pseudaminic acid + CTP <=> CMP-pseudaminic acid + Diphosphate (R09843, EC 2.7.7.81). Catalysed by pseudaminic acid cytidylyltransferase: neuA (Bpet2304).

C10-C20 isoprenoid biosynthesis, bacteria (module M00364, partly present)
Step 1: Dimethylallyl diphosphate + Isopentenyl diphosphate <=> Geranyl diphosphate. Dimethylallyl diphosphate + Isopentenyl diphosphate <=> Diphosphate + Geranyl diphosphate (R01658, EC 2.5.1.1). Catalysed by farnesyl diphosphate synthase: Bpet3061.
Step 2: Geranyl diphosphate + Isopentenyl diphosphate <=> trans,trans-Farnesyl diphosphate. Geranyl diphosphate + Isopentenyl diphosphate <=> Diphosphate + trans,trans-Farnesyl diphosphate (R02003, EC 2.5.1.10). Catalysed by farnesyl diphosphate synthase: Bpet3061.
Step 3: trans,trans-Farnesyl diphosphate + Isopentenyl diphosphate <=> Geranylgeranyl diphosphate. Reaction R02061. No gene is listed for this step.

Polyamine biosynthesis, arginine => agmatine => putrescine => spermidine (module M00133, partly present)
Step 1: L-Arginine <=> Agmatine. L-Arginine <=> Agmatine + CO2 (R00566, EC 4.1.1.19). Catalysed by arginine decarboxylase: adi (Bpet4087).
Step 2: Agmatine <=> Putrescine. Reaction R01157. No gene is listed for this step.
Step 3: New starting compound: S-Adenosyl-L-methionine <=> S-Adenosylmethioninamine. Reaction R00178. No gene is listed for this step.
Step 4: S-Adenosylmethioninamine + Putrescine <=> Spermidine. S-Adenosylmethioninamine + Putrescine <=> 5'-Methylthioadenosine + Spermidine (R01920, EC 2.5.1.16). Catalysed by spermidine synthase: speE (Bpet3209).

GABA biosynthesis, eukaryotes, putrescine => GABA (module M00135, partly present)
Step 1: Putrescine <=> N-Acetylputrescine. Reaction R01156. No gene is listed for this step.
Step 2: N-Acetylputrescine <=> N4-Acetylaminobutanal. N-Acetylputrescine + H2O + Oxygen <=> N4-Acetylaminobutanal + Ammonia + Hydrogen peroxide (R04025, EC 1.4.3.4). Catalysed by monoamine oxidase: Bpet4206.
Step 3: N4-Acetylaminobutanal <=> 4-Acetamidobutanoate. N4-Acetylaminobutanal + NAD+ + H2O <=> 4-Acetamidobutanoate + NADH + H+ (R05050, EC 1.2.1.3). Catalysed by aldehyde dehydrogenase (NAD+): Bpet0032.
Step 4: 4-Acetamidobutanoate <=> 4-Aminobutanoate. Reaction R01987. No gene is listed for this step.

UDP-Glc biosynthesis, Glc => UDP-Glc (module M00549, partly present)
Step 1: alpha-D-Glucose <=> alpha-D-Glucose 6-phosphate. Reaction R01786 or R02189. No gene is listed for this step.
